Glyoxylate and dicarboxylate metabolism in Streptococcus mutans N3209
Subsystem of AGORA2 Streptococcus mutans N3209, a genome-scale metabolic model of Streptococcus mutans N3209, version 2.01. It holds 3 reactions and 4 genes.

reaction | equation | compartment | EC | gene rule | PMID
Glycoaldehyde:CO2 ligase | CO2 + glycolaldehyde -> H+ + 3-hydroxypyruvate | cytosol | 4.1.1.40 | SMU75_RS03650 | -
Glycerate Kinase | ATP + D-glycerate -> D-Glycerate 2-phosphate + ADP + H+ | cytosol | 2.7.1.165, 2.7.1.31 | SMU75_RS04545 | -
Phosphoglycolate Phosphatase | 2-phosphonatoglycolate(3-) + H2O -> glycolate + phosphate | cytosol | 3.1.3.18 | SMU75_RS01840 or WP_002289736.1 | -